Path2Models BMID000000140444: Benzoate degradation
Organism: Haloterrigena turkmenica (strain ATCC 51198 / DSM 5511 / NCIMB 13204 / VKM B-1734)
6 reactions and 46 genes.
The model assigns no subsystems; reactions are grouped by the KEGG pathway of their KEGG reaction, so a group may be only a fragment of its pathway. Arrows are two-way because the pipeline did not curate directions.

- CoA + acetoacetyl-CoA(4-) <-> 2 acetyl-CoA(4-) in the intracellular. Acetyl-CoA:acetyl-CoA C-acetyltransferase (EC 2.3.1.16, 2.3.1.9), encoded by HTUR_RS04440 or HTUR_RS08395 or HTUR_RS09480 or HTUR_RS11565 or HTUR_RS18645 or HTUR_RS18670 or HTUR_RS20565 or HTUR_RS21625 or HTUR_RS24355.
- CoA + 3-oxoadipyl-CoA(5-) <-> acetyl-CoA(4-) + succinyl-CoA(5-) in the intracellular. Succinyl-CoA:acetyl-CoA C-acyltransferase (EC 2.3.1.-, 2.3.1.16, 2.3.1.174), encoded by HTUR_RS01910.
- H(+) + NADH(2-) + acetyl-CoA(4-) <-> CoA + acetaldehyde + NAD(+) in the intracellular. acetaldehyde:NAD+ oxidoreductase (CoA-acetylating) (EC 1.2.1.10), encoded by MetaCyc_GH7B_4496_MONOMER or MetaCyc_GH7B_4547_MONOMER or MetaCyc_GH7B_4798_MONOMER or MetaCyc_GH7B_4828_MONOMER or MetaCyc_GH7B_3887_MONOMER or MetaCyc_GH7B_4077_MONOMER or MetaCyc_GH7B_4122_MONOMER or MetaCyc_GH7B_4261_MONOMER or MetaCyc_GH7B_4274_MONOMER or MetaCyc_GH7B_360_MONOMER or MetaCyc_GH7B_516_MONOMER or MetaCyc_GH7B_544_MONOMER or MetaCyc_GH7B_1185_MONOMER or MetaCyc_GH7B_1226_MONOMER or MetaCyc_GH7B_1659_MONOMER.
- pyruvate + acetaldehyde <-> 4-hydroxy-2-oxopentanoate in the intracellular. 4-hydroxy-2-oxopentanoate pyruvate-lyase (acetaldehyde-forming) (EC 4.1.3.39), encoded by MetaCyc_GH7B_4099_MONOMER or MetaCyc_GH7B_4465_MONOMER.
- H(+) + acetoacetyl-CoA(4-) + NADPH <-> (S)-3-hydroxybutanoyl-CoA(4-) + NADP(+) in the intracellular. (S)-3-Hydroxybutanoyl-CoA:NADP+ oxidoreductase (EC 1.1.1.157, 1.1.1.35), encoded by HTUR_RS02525 or HTUR_RS04550 or HTUR_RS05785 or HTUR_RS20540 or HTUR_RS21380 or HTUR_RS14330.
- H2O + crotonoyl-CoA(4-) <-> (S)-3-hydroxybutanoyl-CoA(4-) in the intracellular. (S)-3-Hydroxybutanoyl-CoA hydro-lyase (EC 4.2.1.-, 4.2.1.116, 4.2.1.17, 4.2.1.55), encoded by HTUR_RS14330 or MetaCyc_GH7B_5168_MONOMER or MetaCyc_GH7B_3852_MONOMER or MetaCyc_GH7B_3868_MONOMER or MetaCyc_GH7B_4228_MONOMER or MetaCyc_GH7B_4234_MONOMER or MetaCyc_GH7B_4251_MONOMER or MetaCyc_GH7B_4252_MONOMER or MetaCyc_GH7B_4255_MONOMER or MetaCyc_GH7B_486_MONOMER or MetaCyc_GH7B_1334_MONOMER or MetaCyc_GH7B_1640_MONOMER or MetaCyc_GH7B_1688_MONOMER or MetaCyc_GH7B_2389_MONOMER.

Genes: HTUR_RS04440, HTUR_RS08395, HTUR_RS09480, HTUR_RS11565, HTUR_RS18645, HTUR_RS18670, HTUR_RS20565, HTUR_RS21625, HTUR_RS24355, HTUR_RS02525, HTUR_RS04550, HTUR_RS05785, HTUR_RS20540, HTUR_RS21380, HTUR_RS14330, HTUR_RS01910, MetaCyc_GH7B_5168_MONOMER, MetaCyc_GH7B_3852_MONOMER, MetaCyc_GH7B_3868_MONOMER, MetaCyc_GH7B_4228_MONOMER, MetaCyc_GH7B_4234_MONOMER, MetaCyc_GH7B_4251_MONOMER, MetaCyc_GH7B_4252_MONOMER, MetaCyc_GH7B_4255_MONOMER, MetaCyc_GH7B_486_MONOMER, MetaCyc_GH7B_1334_MONOMER, MetaCyc_GH7B_1640_MONOMER, MetaCyc_GH7B_1688_MONOMER, MetaCyc_GH7B_2389_MONOMER, MetaCyc_GH7B_4099_MONOMER, MetaCyc_GH7B_4465_MONOMER, MetaCyc_GH7B_4496_MONOMER, MetaCyc_GH7B_4547_MONOMER, MetaCyc_GH7B_4798_MONOMER, MetaCyc_GH7B_4828_MONOMER, MetaCyc_GH7B_3887_MONOMER, MetaCyc_GH7B_4077_MONOMER, MetaCyc_GH7B_4122_MONOMER, MetaCyc_GH7B_4261_MONOMER, MetaCyc_GH7B_4274_MONOMER, MetaCyc_GH7B_360_MONOMER, MetaCyc_GH7B_516_MONOMER, MetaCyc_GH7B_544_MONOMER, MetaCyc_GH7B_1185_MONOMER, MetaCyc_GH7B_1226_MONOMER, MetaCyc_GH7B_1659_MONOMER